Cardiolipin Biosynthesis CL(a-13:0/a-13:0/19:0/i-24:0) (SMP0349830)

Organism: Homo sapiens
Category: Metabolite Pathway / Metabolic

Description
Cardiolipin (CL) is an important component of the inner mitochondrial membrane where it constitutes about 20% of the total lipid composition. It is essential for the optimal function of numerous enzymes that are involved in mitochondrial energy metabolism (Wikipedia). Cardiolipin biosynthesis occurs mainly in the mitochondria, but there also exists an alternative synthesis route for CDP-diacylglycerol that takes place in the endoplasmic reticulum. This second route may supplement this pathway. All membrane-localized enzymes are coloured dark green in the image. First, dihydroxyacetone phosphate (or glycerone phosphate) from glycolysis is used by the cytosolic enzyme glycerol-3-phosphate dehydrogenase [NAD(+)] to synthesize sn-glycerol 3-phosphate. Second, the mitochondrial outer membrane enzyme glycerol-3-phosphate acyltransferase esterifies an acyl-group to the sn-1 position of sn-glycerol 3-phosphate to form 1-acyl-sn-glycerol 3-phosphate (lysophosphatidic acid or LPA). Third, the enzyme 1-acyl-sn-glycerol-3-phosphate acyltransferase converts LPA into phosphatidic acid (PA or 1,2-diacyl-sn-glycerol 3-phosphate) by esterifying an acyl-group to the sn-2 position of the glycerol backbone. PA is then transferred to the inner mitochondrial membrane to continue cardiolipin synthesis. Fourth, magnesium-dependent phosphatidate cytidylyltransferase catalyzes the conversion of PA into CDP-diacylglycerol. Fifth, CDP-diacylglycerol--glycerol-3-phosphate 3-phosphatidyltransferase synthesizes phosphatidylglycerophosphate (PGP). Sixth, phosphatidylglycerophosphatase and protein-tyrosine phosphatase dephosphorylates PGP to form phosphatidylglycerol (PG). Last, cardiolipin synthase catalyzes the synthesis of cardiolipin by transferring a phosphatidyl group from a second CDP-diacylglycerol to PG. It requires a divalent metal cation cofactor.

Reactions among these elements
1. Dihydroxyacetone phosphate + NADH => Glycerol 3-phosphate + NAD; enzyme: Glycerol-3-phosphate dehydrogenase [NAD(+)], cytoplasmic (GPD1)
2. Anteisotridecanoyl-CoA + Glycerol 3-phosphate => Coenzyme A + LysoPA(a-13:0/0:0); enzyme: Glycerol-3-phosphate acyltransferase (GPAM)
3. LysoPA(a-13:0/0:0) + Anteisotridecanoyl-CoA => PA(a-13:0/a-13:0) + Coenzyme A; enzyme: 1-Acyl-sn-glycerol-3-phosphate acyltransferase epsilon (AGPAT5)
4. Cytidine triphosphate + PA(a-13:0/a-13:0) => Pyrophosphate + CDP-DG(a-13:0/a-13:0); enzyme: Phosphatidate cytidylyltransferase 2 (CDS2)
5. CDP-DG(a-13:0/a-13:0) + Glycerol 3-phosphate => PGP(a-13:0/a-13:0) + Cytidine monophosphate; enzyme: CDP-diacylglycerol--glycerol-3-phosphate 3-phosphatidyltransferase, mitochondrial (PGS1)

Proteins
Glycerol-3-phosphate dehydrogenase [NAD(+)], cytoplasmic (GPD1, P21695); 1-Acyl-sn-glycerol-3-phosphate acyltransferase epsilon (AGPAT5, Q9NUQ2); Phosphatidate cytidylyltransferase 2 (CDS2, O95674); CDP-diacylglycerol--glycerol-3-phosphate 3-phosphatidyltransferase, mitochondrial (PGS1, Q32NB8); Phosphatidylglycerophosphatase and protein-tyrosine phosphatase 1 (PTPMT1, Q8WUK0); Cardiolipin synthase (CRLS1, Q9UJA2); Glycerol-3-phosphate acyltransferase

Genes in the diagram
GPAM

Metabolites
Anteisotridecanoyl-CoA; CDP-DG(a-13:0/a-13:0); Coenzyme A; Cytidine monophosphate; Cytidine triphosphate; Dihydroxyacetone phosphate; Glycerol 3-phosphate; Hydrogen Ion; LysoPA(a-13:0/0:0); NAD; NADH; PA(a-13:0/a-13:0); PG(16:0/16:0); PGP(a-13:0/a-13:0); Phosphate; Pyrophosphate; Water

References
PMID 16678169, PMID 21173190, PMID 22409430, PMID 16460752, PMID 24549054, PMID 7772607, PMID 14702039, PMID 17974005